One subsystem of 06_mko_excel_model (xinlia/BuildGEM), a genome-scale metabolic model of Methylomonas koyamae: 8 reactions.
The model file names no subsystems; reactions are grouped by the subsystem or pathway that their identifiers have in BiGG, VMH, KEGG or MetaCyc, so a group may be only a fragment of its pathway.

1. 4-(2-Aminoethyl)-1,2-benzenediol:oxygen oxidoreductase(deaminating)(flavin-containing), EC 1.4.3.21, 1.4.3.4, 1.4.9.2, 1.4.99.4
   Dopamine + H2O + O2 → 3,4-Dihydroxyphenylacetaldehyde + Hydrogen peroxide + Ammonium  (cytosol)

2. Tyramine:oxygen oxidoreductase(deaminating)(flavin-containing) (cytosol), EC 1.4.3.21, 1.4.3.22, 1.4.3.4, 1.4.9.2, 1.4.99.4
   Tyramine + H2O + O2 → 4-Hydroxyphenylacetaldehyde + Hydrogen peroxide + Ammonium  (cytosol)

3. 3-Methoxytyramine:oxygen oxidoreductase (deaminating), EC 1.4.3.4
   3-Methoxytyramine + H2O + O2 ⇌ 3-Methoxy-4-hydroxyphenylacetaldehyde + Hydrogen peroxide + Ammonium  (cytosol)

4. 4-[(1R)-2-Amino-1-hydroxyethyl]-1,2-benzenediol:oxygen oxidoreductase(deaminating)(flavin-containing), EC 1.4.3.4
   Norepinephrine + H2O + O2 → 3,4-Dihydroxymandelaldehyde + Hydrogen peroxide + Ammonium  (cytosol)

5. 3,4-Dihydroxyphenylethyleneglycol NAD+ oxidoreductase, EC 1.1.1.1
   3,4-Dihydroxymandelaldehyde + H+ + Nicotinamide adenine dinucleotide - reduced ⇌ 3,4-Dihydroxyphenylethyleneglycol + Nicotinamide adenine dinucleotide  (cytosol)

6. 3-(4-Hydroxyphenyl)pyruvate keto-enol-isomerase, EC 5.3.2.1, 5.3.2.6
   3-(4-Hydroxyphenyl)pyruvate ⇌ 2-Hydroxy-3-(4-hydroxyphenyl)propenoate  (cytosol)

7. Monoamine oxidase (L-Normetanephrine), EC 1.4.3.4
   L-Normetanephrine + H2O + O2 → 3-Methoxy-4-hydroxyphenylglycolaldehyde + Hydrogen peroxide + Ammonium  (cytosol)

8. 4-[(1R)-1-Hydroxy-2-(methylamino)ethyl]-1,2-benzenediol:oxygen oxidoreductase(deaminating)(flavin-containing), EC 1.4.3.4
   Adrenaline + H2O + O2 → 3,4-Dihydroxymandelaldehyde + Hydrogen peroxide + Methylamine  (cytosol)

Subsystem: Tyrosine metabolism